Tyrosine metabolism in an organism or community that the file does not name
Subsystem of iCS1224 (CarolinSchulte/Rlv3481-lifestyles), a genome-scale metabolic model of an organism or community that the file does not name. It holds 3 reactions and 3 genes.
The model file names no subsystems; reactions are grouped by the subsystem or pathway that their identifiers have in BiGG, VMH, KEGG or MetaCyc, so a group may be only a fragment of its pathway.

1. homogentisate 1,2-dioxygenase, EC 1.13.11.5
   O2 + Homogentisate → H+ + 4-Maleylacetoacetate  (cytosol_0)
   Genes: RL_RS09705

2. maleylacetoacetate isomerase, EC 5.2.1.2
   4-Maleylacetoacetate → Fumarylacetoacetate  (cytosol_0)
   Genes: RL_RS09715

3. fumarylacetoacetate hydrolase, EC 3.7.1.2
   H2O + Fumarylacetoacetate → H+ + Fumarate + Acetoacetate  (cytosol_0)
   Genes: RL_RS09710